ST32123_grampos_2022gapclosed (jeremymchacon/comets_protocols): Riboflavin metabolism
Organism: an organism or community that the file does not name
3 reactions and 3 genes.
The model file names no subsystems; reactions are grouped by the subsystem or pathway that their identifiers have in BiGG, VMH, KEGG or MetaCyc, so a group may be only a fragment of its pathway.

reaction | equation | compartment | EC | gene rule | PMID
ACP1 FMN | FMN + H2O -> Phosphate + Riboflavin | cytosol | 3.1.3.2 | ST2782289130 | -
GTP cyclohydrolase II | GTP + 3 H2O -> Formate + 2 H+ + Diphosphate + 2 5 Diamino 6 hydroxy 4 5 phosphoribosylamino pyrimidine | cytosol | - | G_ST2782288267 or ST2782293807 | -
Diaminohydroxyphosphoribosylaminopyrimidine deaminase | H+ + H2O + 2 5 Diamino 6 hydroxy 4 5 phosphoribosylamino pyrimidine -> 5-Amino-6-(5'-phosphoribosylamino)uracil + Ammonium | cytosol | - | - | -